filtered-Reactions.tbl (DriesClose/Validation-PaRMMoSaHN): PWY-8440
Organism: an organism or community that the file does not name
16 reactions and 5 genes.

- Phosphate + Adenosine ⇌ Adenine + Ribose 1-phosphate in the cytosol. Adenosine:phosphate alpha-D-ribosyltransferase (EC 2.4.2.1), encoded by BPNJPA_00385.
- Phosphate + Deoxyadenosine ⇌ Adenine + deoxyribose-1-phosphate in the cytosol. Deoxyadenosine:orthophosphate ribosyltransferase (EC 2.4.2.1), encoded by BPNJPA_00385.
- Phosphate + Deoxyguanosine ⇌ Guanine + deoxyribose-1-phosphate in the cytosol. Deoxyguanosine:orthophosphate ribosyltransferase (EC 2.4.2.2, 2.4.2.4), encoded by BPNJPA_00385 or BPNJPA_00405.
- Phosphate + Guanosine ⇌ Ribose 1-phosphate + Guanine in the cytosol. guanosine:phosphate alpha-D-ribosyltransferase (EC 2.4.2.1), encoded by BPNJPA_00385.
- Phosphate + Inosine ⇌ Ribose 1-phosphate + HYXN in the cytosol. inosine:phosphate alpha-D-ribosyltransferase (EC 2.4.2.1), encoded by BPNJPA_00385.
- Phosphate + Deoxyinosine ⇌ HYXN + deoxyribose-1-phosphate in the cytosol. Deoxyinosine:orthophosphate ribosyltransferase (EC 2.4.2.2, 2.4.2.4), encoded by BPNJPA_00385 or BPNJPA_00405.
- Phosphate + Deoxyuridine ⇌ Uracil + deoxyribose-1-phosphate in the cytosol. deoxyuridine:orthophosphate 2-deoxy-D-ribosyltransferase (EC 2.4.2.2, 2.4.2.4), encoded by BPNJPA_00385 or BPNJPA_00405.
- Phosphate + Nebularine ⇌ Ribose 1-phosphate + Purine in the cytosol. purine-nucleoside:phosphate ribosyltransferase (EC 2.4.2.1), encoded by BPNJPA_00385.
- NAD + 1,2-Ethanediol ⇌ H+ + NADH + Glycolaldehyde in the cytosol. 1,2-Ethanediol:NAD+ oxidoreductase (EC 1.1.1.77), encoded by BPNJPA_00800 or BPNJPA_07535.
- NAD + 1,2-Propanediol ⇌ H+ + NADH + L-Lactaldehyde in the cytosol. Propane-1,2-diol:NAD+ oxidoreductase (EC 1.1.1.77), encoded by BPNJPA_00800 or BPNJPA_07535.
- L-Fuculose1-phosphate ⇌ Glycerone-phosphate + L-Lactaldehyde in the cytosol. L-Fuculose-1-phosphate lactaldehyde-lyase (EC 4.1.2.17), encoded by BPNJPA_12540.
- NAD + (2S)-propane-1,2-diol ⇌ H+ + NADH + L-Lactaldehyde in the cytosol. (S)-Propane-1,2-diol:NAD+ oxidoreductase (EC 1.1.1.77), encoded by BPNJPA_00800 or BPNJPA_07535.
- Phosphate + N-Ribosylnicotinamide → H+ + Ribose 1-phosphate + Nicotinamide in the cytosol. N-Ribosylnicotinamide:orthophosphate ribosyltransferase (EC 2.4.2.1), encoded by BPNJPA_00385.
- Phosphate + Nicotinate D-ribonucleoside → H+ + Ribose 1-phosphate + Niacin in the cytosol. Nicotinate D-ribonucleoside:orthophosphate ribosyltransferase (EC 2.4.2.1), encoded by BPNJPA_00385.
- Phosphate + Xanthosine → Ribose 1-phosphate + XAN in the cytosol. Xanthosine:orthophosphate ribosyltransferase (EC 2.4.2.1), encoded by BPNJPA_00385.
- NAD + (R)-1,2-Propanediol ⇌ H+ + NADH + D-Lactaldehyde in the cytosol. (R)-Propane-1,2-diol:NAD+ oxidoreductase (EC 1.1.1.77), encoded by BPNJPA_00800 or BPNJPA_07535.